Path2Models BMID000000140729: Glutathione metabolism
Organism: Methanococcus maripaludis (strain C6 / ATCC BAA-1332)
4 reactions and 3 genes.
The model assigns no subsystems; reactions are grouped by the KEGG pathway of their KEGG reaction, so a group may be only a fragment of its pathway. Arrows are two-way because the pipeline did not curate directions.

- H(+) + 5'-S-methyl-5'-thioadenosine + spermine(4+) <-> spermidine(3+) + S-adenosylmethioninaminium in the intracellular. S-adenosylmethioninamine:spermidine 3-aminopropyltransferase (EC 2.5.1.16, 2.5.1.22), encoded by MmarC6_1086.
- H(+) + spermidine(3+) + 5'-S-methyl-5'-thioadenosine <-> putrescine + S-adenosylmethioninaminium in the intracellular. S-adenosylmethioninamine:putrescine 3-aminopropyltransferase (EC 2.5.1.16), encoded by MmarC6_1086 or MetaCyc_GHN2_1121_MONOMER.
- H(+) + 5'-S-methyl-5'-thioadenosine + aminopropylcadaverine <-> S-adenosylmethioninaminium + cadaverine in the intracellular. S-adenosylmethioninamine:cadaverine 3-aminopropyltransferase (EC 2.5.1.16), encoded by MmarC6_1086.
- H(+) + L-gamma-glutamyl-L-cysteinate(1-) + ADP + phosphate <-> ATP + L-cysteine zwitterion + L-glutamate in the intracellular. L-glutamate:L-cysteine gamma-ligase (ADP-forming) (EC 6.3.2.2), encoded by MetaCyc_GHN2_476_MONOMER.